Lysine biosynthesis in Prevotella melaninogenica (strain ATCC 25845 / DSM 7089 / JCM 6325 / VPI 2381 / B282)
Subsystem of Path2Models BMID000000141768, a genome-scale metabolic model of Prevotella melaninogenica (strain ATCC 25845 / DSM 7089 / JCM 6325 / VPI 2381 / B282). It holds 13 reactions and 20 genes.
The model assigns no subsystems; reactions are grouped by the KEGG pathway of their KEGG reaction, so a group may be only a fragment of its pathway. Arrows are two-way because the pipeline did not curate directions.

1. ATP:L-aspartate 4-phosphotransferase, EC 2.7.2.4
   ATP + L-aspartate(1-) <=> 4-phosphonato-L-aspartic acid(2-) + ADP  (intracellular)
   Genes: HMPREF0659_RS07625 or thrA or MetaCyc_GH7V_1937_MONOMER

2. L-Aspartate-4-semialdehyde:NADP+ oxidoreductase (phosphorylating), EC 1.2.1.11
   H(+) + 4-phosphonato-L-aspartic acid(2-) + NADPH <=> L-aspartate 4-semialdehyde + NADP(+) + phosphate  (intracellular)
   Genes: HMPREF0659_RS05865 or MetaCyc_GH7V_1159_MONOMER

3. L-Homoserine:NAD+ oxidoreductase, EC 1.1.1.3
   H(+) + NADH(2-) + L-aspartate 4-semialdehyde <=> L-homoserine zwitterion + NAD(+)  (intracellular)
   Genes: thrA

4. L-homoserine:NADP+ oxidoreductase, EC 1.1.1.3
   H(+) + L-aspartate 4-semialdehyde + NADPH <=> L-homoserine zwitterion + NADP(+)  (intracellular)
   Genes: thrA or MetaCyc_GH7V_1937_MONOMER

5. 2,3,4,5-Tetrahydrodipicolinate:NADP+ oxidoreductase, EC 1.3.1.26
   H(+) + NADPH + (S)-2,3-dihydrodipicolinate <=> (S)-2,3,4,5-tetrahydrodipicolinate(2-) + NADP(+)  (intracellular)
   Genes: dapB

6. meso-2,6-diaminoheptanedioate:NADP+ oxidoreductase (deaminating), EC 1.4.1.16
   H2O + NADP(+) + meso-2,6-diaminopimelic acid dizwitterion <=> H(+) + NH4(+) + (S)-2-amino-6-oxopimelate + NADPH  (intracellular)
   Genes: HMPREF0659_RS05560 or MetaCyc_GH7V_1100_MONOMER

7. R04336, EC 3.5.99.-
   H(+) + H2O + (S)-2,3,4,5-tetrahydrodipicolinate(2-) <=> (S)-2-amino-6-oxopimelate  (intracellular)

8. 2,3,4,5-Tetrahydrodipicolinate:NAD+ oxidoreductase, EC 1.3.1.26
   H(+) + NADH(2-) + (S)-2,3-dihydrodipicolinate <=> (S)-2,3,4,5-tetrahydrodipicolinate(2-) + NAD(+)  (intracellular)
   Genes: dapB

9. N6-(L-1,3-Dicarboxypropyl)-L-lysine:NAD+ oxidoreductase (L-lysine-forming), EC 1.5.1.7
   H2O + L-saccharopine + NAD(+) <=> H(+) + NADH(2-) + 2-oxoglutarate + L-lysinium(1+)  (intracellular)
   Genes: HMPREF0659_RS02830 or MetaCyc_GH7V_556_MONOMER

10. meso-2,6-diaminoheptanedioate carboxy-lyase (L-lysine-forming), EC 4.1.1.20
   H(+) + meso-2,6-diaminopimelic acid dizwitterion <=> CO(2) + L-lysinium(1+)  (intracellular)
   Genes: HMPREF0659_RS04470 or lysA or MetaCyc_GH7V_1507_MONOMER

11. L-aspartate-4-semialdehyde hydro-lyase [adding pyruvate and cyclizing; (2S,4S)-4-hydroxy-2,3,4,5-tetrahydrodipicolinate-forming], EC 4.3.3.-, 4.3.3.7
   pyruvate + L-aspartate 4-semialdehyde <=> H(+) + H2O + (4S)-4-hydroxy-2,3,4,5-tetrahydro-(2S)-dipicolinate  (intracellular)
   Genes: dapA or MetaCyc_GH7V_1636_MONOMER or MetaCyc_GH7V_1925_MONOMER

12. UDP-N-acetylmuramoyl-L-alanyl-D-glutamyl-meso-2,6-diaminoheptanedioate:D-alanyl-D-alanine ligase(ADP-forming), EC 6.3.2.10, 6.3.2.15
   H(+) + UDP-N-acetylmuramoyl-L-alanyl-D-glutamyl-6-carboxy-L-lysyl-D-alanyl-D-alanine + ADP + phosphate <=> UDP-N-acetylmuramoyl-L-alanyl-D-gamma-glutamyl-meso-2,6-diaminoheptanedioate(4-) + ATP + D-alanyl-D-alanine  (intracellular)
   Genes: HMPREF0659_RS06235 or MetaCyc_GH7V_1231_MONOMER

13. UDP-N-acetylmuramoyl-L-alanyl-D-glutamate:(L)-meso-2,6-diaminoheptanedioate gamma-ligase (ADP-forming), EC 6.3.2.13
   H(+) + UDP-N-acetylmuramoyl-L-alanyl-D-gamma-glutamyl-meso-2,6-diaminoheptanedioate(4-) + ADP + phosphate <=> ATP + meso-2,6-diaminopimelic acid dizwitterion + UDP-N-acetylmuramoyl-L-alanyl-D-glutamate(4-)  (intracellular)
   Genes: HMPREF0659_RS01085 or MetaCyc_GH7V_215_MONOMER